Fructose and mannose metabolism - Burkholderia multivorans DDS 15A-1
KEGG pathway bmk00051
Organism: Burkholderia multivorans DDS 15A-1 (Prokaryotes > Bacteria > Betaproteobacteria > Burkholderia)
The steps and any description are KEGG's general ones. This genome's genes are matched to them by orthology.
Class: Metabolism > Carbohydrate metabolism

[GDP-Man biosynthesis, Fru-6P => GDP-Man (module M01000, complete in this genome)]
1. D-Fructose 6-phosphate <=> D-Mannose 6-phosphate. D-Mannose 6-phosphate <=> D-Fructose 6-phosphate (R00772, EC 5.3.1.8). Catalysed by mannose-1-phosphate guanylyltransferase / mannose-6-phosphate isomerase: DM80_808, DM80_4092, DM80_3565.
2. D-Mannose 6-phosphate <=> D-Mannose 1-phosphate (R01818, EC 5.4.2.8). Catalysed by phosphomannomutase / phosphoglucomutase: DM80_783.
3. D-Mannose 1-phosphate => GDP-mannose. GTP + D-Mannose 1-phosphate <=> Diphosphate + GDP-mannose (R00885, EC 2.7.7.13). Catalysed by mannose-1-phosphate guanylyltransferase / mannose-6-phosphate isomerase: DM80_808, DM80_4092, DM80_3565.

[GDP-6-deoxy-Tal biosynthesis, GDP-Man => GDP-6-deoxy-Tal (module M01019, complete in this genome)]
1. GDP-mannose => GDP-4-dehydro-6-deoxy-D-mannose. GDP-mannose <=> GDP-4-dehydro-6-deoxy-D-mannose + H2O (R00888, EC 4.2.1.47). Catalysed by GDPmannose 4,6-dehydratase: gmd (DM80_796), gmd (DM80_3815).
2. GDP-4-dehydro-6-deoxy-D-mannose => GDP-6-deoxy-D-talose. GDP-6-deoxy-D-talose + NAD+ <=> GDP-4-dehydro-6-deoxy-D-mannose + NADH + H+ (R03396, EC 1.1.1.135). Catalysed by GDP-6-deoxy-D-talose 4-dehydrogenase: DM80_3816, DM80_797. Alternatively: GDP-6-deoxy-D-talose + NADP+ <=> GDP-4-dehydro-6-deoxy-D-mannose + NADPH + H+ (R03398, EC 1.1.1.135). Catalysed by GDP-6-deoxy-D-talose 4-dehydrogenase: DM80_3816, DM80_797.

[Further reactions]
D-Fructose => D-Fructose 6-phosphate. ATP + D-Fructose <=> ADP + D-Fructose 6-phosphate (R00760, EC 2.7.1.4). Catalysed by fructokinase: DM80_1949, DM80_2368, DM80_117.
D-Fructose 6-phosphate => D-Fructose 1,6-bisphosphate. ATP + D-Fructose 6-phosphate <=> ADP + D-Fructose 1,6-bisphosphate (R00756, EC 2.7.1.11). Catalysed by 6-phosphofructokinase 2: DM80_6322.
D-Fructose 1,6-bisphosphate => D-Fructose 6-phosphate. D-Fructose 1,6-bisphosphate + H2O <=> D-Fructose 6-phosphate + Orthophosphate (R00762, EC 3.1.3.11). Catalysed by fructose-1,6-bisphosphatase I: DM80_677.
D-Fructose 1,6-bisphosphate <=> D-Glyceraldehyde 3-phosphate. D-Fructose 1,6-bisphosphate <=> Glycerone phosphate + D-Glyceraldehyde 3-phosphate (R01068, EC 4.1.2.13). Catalysed by fructose-bisphosphate aldolase, class II: fba (DM80_2340).
D-Glyceraldehyde 3-phosphate <=> Glycerone phosphate (R01015, EC 5.3.1.1). Catalysed by triosephosphate isomerase (TIM): tpiA (DM80_2712).
D-Fructose 1-phosphate <=> Glycerone phosphate + D-Glyceraldehyde (R02568, EC 4.1.2.13). Catalysed by fructose-bisphosphate aldolase, class II: fba.
D-Glyceraldehyde => D-Glyceraldehyde 3-phosphate. ATP + D-Glyceraldehyde <=> ADP + D-Glyceraldehyde 3-phosphate (R01059, EC 2.7.1.28). Catalysed by triose/dihydroxyacetone kinase / FAD-AMP lyase (cyclizing): DM80_6591.
D-Mannose => D-Mannose 6-phosphate. Protein N(pi)-phospho-L-histidine + D-Mannose <=> Protein histidine + D-Mannose 6-phosphate (R02630, EC 2.7.1.191). Catalysed by mannose PTS system EIIA component: DM80_2055.
2,4-Diketo-3-deoxy-L-fuconate => (S)-Lactate. 2,4-Diketo-3-deoxy-L-fuconate + H2O <=> (S)-Lactate + Pyruvate (R10691, EC 3.7.1.26). Catalysed by 2,4-didehydro-3-deoxy-L-rhamnonate hydrolase: DM80_6254, DM80_1419, DM80_4981.
L-Sorbose => D-Sorbitol. D-Sorbitol + FAD <=> FADH2 + L-Sorbose (R02925, EC 1.1.99.21). Catalysed by D-sorbitol/glycerol dehydrogenase (acceptor) large subunit: polS (DM80_2367).
D-Sorbitol <=> D-Fructose. D-Sorbitol + NAD+ <=> D-Fructose + NADH + H+ (R00875, EC 1.1.1.-). Catalysed by galactitol 2-dehydrogenase / sorbitol dehydrogenase: polS.
alpha-D-Glucose <=> D-Fructose (R00878, EC 5.3.1.5). Catalysed by xylose isomerase: xylA (DM80_5522).
L-Fucono-1,5-lactone => L-Fuconate. L-Fucono-1,5-lactone + H2O <=> L-Fuconate (R10689, EC 3.1.1.120). Catalysed by L-fucono-1,5-lactonase: DM80_4987.
L-Fuconate => 2-Dehydro-3-deoxy-L-fuconate. L-Fuconate <=> 2-Dehydro-3-deoxy-L-fuconate + H2O (R03688, EC 4.2.1.68). Catalysed by L-fuconate dehydratase: DM80_4982.
2-Dehydro-3-deoxy-L-fuconate => 2,4-Diketo-3-deoxy-L-fuconate. 2-Dehydro-3-deoxy-L-fuconate + NAD+ <=> 2,4-Diketo-3-deoxy-L-fuconate + NADH + H+ (R10690, EC 1.1.1.434). Catalysed by 2-dehydro-3-deoxy-L-fuconate 4-dehydrogenase: DM80_4980.
beta-L-Fucopyranose => L-Fucono-1,5-lactone. beta-L-Fucopyranose + NADP+ <=> L-Fucono-1,5-lactone + NADPH + H+ (R13105, EC 1.1.1.435). Catalysed by L-fucose dehydrogenase: DM80_4983.
Mannitol <=> D-Fructose. Mannitol + NAD+ <=> D-Fructose + NADH + H+ (R00868, EC 1.1.1.11). Catalysed by D-arabinitol 4-dehydrogenase: DM80_2380.

[Modules complete in this genome]
GDP-Man biosynthesis, Fru-6P => GDP-Man (M01000)
GDP-6-deoxy-Tal biosynthesis, GDP-Man => GDP-6-deoxy-Tal (M01019)
